AGORA 1.03 Dietzia cinnamea P4: Purine synthesis
Organism: Dietzia cinnamea P4
12 reactions and 15 genes.

reaction | equation | compartment | EC | gene rule | PMID
adenylsuccinate lyase | N6-(1,2-Dicarboxyethyl)-AMP <-> AMP + Fumarate | cytosol | 4.3.2.2 | g.28335.CDS.3150 or g.28335.CDS.3150 | -
adenylosuccinate lyase | (S)-2-[5-Amino-1-(5-phospho-D-ribosyl)imidazole-4-carboxamido]succinate <-> 5-Amino-1-(5-Phospho-D-ribosyl)imidazole-4-carboxamide + Fumarate | cytosol | 4.3.2.2 | g.28335.CDS.3150 or g.28335.CDS.3150 | -
Phosphoribosylaminoimidazolecarboxamide Formyltransferase | 10-Formyltetrahydrofolate + 5-Amino-1-(5-Phospho-D-ribosyl)imidazole-4-carboxamide <-> 5-Formamido-1-(5-phospho-D-ribosyl)imidazole-4-carboxamide + 5,6,7,8-Tetrahydrofolate | cytosol | 2.1.2.3 | g.28335.CDS.44 and g.28335.CDS.44 | -
IMP Cyclohydrolase | Water + IMP <-> 5-Formamido-1-(5-phospho-D-ribosyl)imidazole-4-carboxamide | cytosol | 2.1.2.3, 3.5.4.10 | g.28335.CDS.44 and g.28335.CDS.44 | -
Glutamine Phosphoribosyldiphosphate Amidotransferase | L-glutamine + Water + 5-Phospho-alpha-D-ribose 1-diphosphate -> L-glutamate(1-) + Diphosphate + 5-Phospho-beta-D-ribosylamine | cytosol | 2.4.2.14 | g.28335.CDS.1796 or g.28335.CDS.2379 | -
phosphoribosylglycinamide synthetase | ATP + Glycine + 5-Phospho-beta-D-ribosylamine -> ADP + N1-(5-Phospho-D-ribosyl)glycinamide + proton + hydrogenphosphate | cytosol | - | g.28335.CDS.3046 | -
phosphoribosylglycinamide formyltransferase, irreversible | 10-Formyltetrahydrofolate + N1-(5-Phospho-D-ribosyl)glycinamide -> N2-Formyl-N1-(5-phospho-D-ribosyl)glycinamide + proton + 5,6,7,8-Tetrahydrofolate | cytosol | - | (g.28335.CDS.153 or g.28335.CDS.2998) or (g.28335.CDS.153 or g.28335.CDS.2998) | -
Phosphoribosylformylglycinamidine Synthase | ATP + N2-Formyl-N1-(5-phospho-D-ribosyl)glycinamide + L-glutamine + Water -> ADP + 2-(Formamido)-N1-(5-phospho-D-ribosyl)acetamidine + L-glutamate(1-) + proton + hydrogenphosphate | cytosol | 6.3.5.3 | g.28335.CDS.2750 and g.28335.CDS.219 and g.28335.CDS.2908 | -
phosphoribosylaminoimidazole synthase | ATP + 2-(Formamido)-N1-(5-phospho-D-ribosyl)acetamidine -> ADP + 5-amino-1-(5-phospho-D-ribosyl)imidazole + 2 proton + hydrogenphosphate | cytosol | 6.3.3.1 | g.28335.CDS.1106 or g.28335.CDS.1106 | -
Phosphoribosylaminoimidazole carboxylase | 5-amino-1-(5-phospho-D-ribosyl)imidazole + ATP + Bicarbonate -> 5-amino-1-(5-phospho-D-ribosyl)imidazole-4-carboxylate + ADP + proton + hydrogenphosphate | cytosol | - | g.28335.CDS.1087 and g.28335.CDS.1690 | -
phosphoribosylaminoimidazolesuccinocarboxamide synthase | 5-amino-1-(5-phospho-D-ribosyl)imidazole-4-carboxylate + L-aspartate(1-) + ATP -> (S)-2-[5-Amino-1-(5-phospho-D-ribosyl)imidazole-4-carboxamido]succinate + ADP + proton + hydrogenphosphate | cytosol | 6.3.2.6 | g.28335.CDS.2748 or g.28335.CDS.1106 | -
GAR transformylase-T | ATP + Formate + N1-(5-Phospho-D-ribosyl)glycinamide -> ADP + N2-Formyl-N1-(5-phospho-D-ribosyl)glycinamide + proton + hydrogenphosphate | cytosol | 2.1.2, 2.1.2.- | g.28335.CDS.1522 | -